# Cardiolipin Biosynthesis CL(10:0/16:1(11Z)/16:1(9Z)/22:0) (SMP0004554, PW005352)

Organism: Saccharomyces cerevisiae
Category: Metabolite Pathway / Metabolic

## Summary
The biosynthesis of cardiolipin (CL) begins in the endoplasmic reticulum. Glycerone phosphate interacts with an NADPH resulting in the release of NADP and glycerol 3-phosphate. Glycerol 3-phosphate reacts with glycerol-3-phosphate O-acyltransferase resulting in the release of 1-acyl-sn-glycerol 3-phosphate (lysophosphatidic acid or LysoPA). The resulting compound reacts with an acyl-CoA via lysophosphatidate acyltransferase, resulting in the release of a phosphatidic acid (PA or 1,2-diacyl-sn-glycerol 3-phosphate). Phosphatidic acid is transported to the mitochondrial outer membrane. Once in, it gets transported into the mitochondrial inner membrane. The phosphatidic acid reacts with cytidine triphosphate through a phosphatidate cytidyltransferase resulting in the release of a CDP-diacylglycerol (CDP-DG). The resulting compound reacts with a glycerol 3-phosphate through a CDP-diacylglycerol-glycerol-3-phosphate 3-phosphatidyltransferase resulting in the release of cytidine monophosphate and phosphatidylglycerophosphate (PGP). PGP reacts with phosphatidylglycerophosphatase GEP4 resulting in the release of phosphatidylglycerol (PG). PG reacts with a CDP-DG through a cardiolipin synthase resulting in the release of CL and cytidine monophosphate. Cardiolipin remodelling begins with the removal of an acyl chain to form 1-monolysocardiolipin (1-MLCL) via the lipase Cld1p. This is followed by the enzyme Taz1p transferring an acyl chain from a phospholipid (e.g. phosphatidylcholine) to reform cardiolipin.

## Proteins
Glycerol-3-phosphate O-acyltransferase 2 (GPT2, P36148); Glycerol-3-phosphate O-acyltransferase 1 (SCT1, P32784); acyl-CoA:lyso-phospholipid acyltransferase (ALE1, Q08548); Probable 1-acyl-sn-glycerol-3-phosphate acyltransferase (SLC1, P33333); Lipase 4 (TGL4, P36165); Lysophosphatidic acid:oleoyl-CoA acyltransferase 1 (LOA1, Q06508); Lipase 5 (TGL5, Q12043); CDP-diacylglycerol--glycerol-3-phosphate 3-phosphatidyltransferase (PGS1, P25578); Phosphatidate cytidylyltransferase, mitochondrial (TAM41, P53230); Phosphatidylglycerophosphatase GEP4, mitochondrial (GEP4, P38812); Protein UPS1, mitochondrial (UPS1, Q05776); Mitochondrial distribution and morphology protein 34 (MDM34, P53083); Phosphatidate cytidylyltransferase (CDS1, P38221); Mitochondrial distribution and morphology protein 35 (MDM35, O60200); Maintenance of mitochondrial morphology protein 1 (MMM1, P41800); Mitochondrial distribution and morphology protein 10 (MDM10, P18409); Mitochondrial distribution and morphology protein 12 (MDM12, Q92328); Cardiolipin synthase (CMP-forming) (CRD1, Q07560); lipase Cldp1 (CENPK1137D_3078, N1P9W4); transacylase Taz1p (CENPK1137D_1833, N1NWI7)

## Metabolites
(2E)-Hexadecenoyl-CoA; 1-MLCL(0:0/16:0/16:0/16:0); 1-palmitoylglycerol 3-phosphate; 2-MLCL(16:0/16:0/16:0/0:0); CDP-DG(10:0/16:1(11Z)); CDP-DG(16:1(9Z)/22:0); CL(10:0/16:1(11Z)/16:1(9Z)/22:0); Coenzyme A; Cytidine monophosphate; Cytidine triphosphate; Glycerol 3-phosphate; Glycerone phosphate; Hydrogen Ion; NADP; NADPH; PA(10:0/16:1(11Z)); PG(16:0/16:0); PGP(16:0/16:0); Palmityl-CoA; Phosphate; Pyrophosphate; Water

## Reactions and transport
1. Hydrogen Ion + Glycerone phosphate + NADPH => NADP + Glycerol 3-phosphate
2. (2E)-Hexadecenoyl-CoA + Glycerol 3-phosphate => Coenzyme A + 1-palmitoylglycerol 3-phosphate; catalyst: Glycerol-3-phosphate O-acyltransferase (GPT2, SCT1)
3. Palmityl-CoA + 1-palmitoylglycerol 3-phosphate => Coenzyme A + PA(10:0/16:1(11Z)); catalyst: oleoyl-CoA: lysophosphatidate acyltransferase (LOA1, ALE1, TGL4, SLC1, TGL5)
4. Transport: PA(10:0/16:1(11Z)) [Endoplasmic Reticulum] => PA(10:0/16:1(11Z)) [Mitochondrial Outer Membrane]; transporter: ERMES COMPLEX (MMM1, MDM12, MDM10, MDM34)
5. Transport: PA(10:0/16:1(11Z)) [Mitochondrial Outer Membrane] => PA(10:0/16:1(11Z)) [Inner Membrane]; transporter: Ups1/Mdm35p heterodimer (UPS1, MDM35)
6. PA(10:0/16:1(11Z)) + Cytidine triphosphate + Hydrogen Ion => Pyrophosphate + CDP-DG(10:0/16:1(11Z)); catalyst: Phosphatidate cytidylyltransferase (CDS1, TAM41); EC 2.7.7.41
7. CDP-DG(10:0/16:1(11Z)) + Glycerol 3-phosphate => Cytidine monophosphate + PGP(16:0/16:0) + Hydrogen Ion; catalyst: CDP-diacylglycerol--glycerol-3-phosphate 3-phosphatidyltransferase (PGS1); EC 2.7.8.5
8. Water + PGP(16:0/16:0) => PG(16:0/16:0) + Phosphate; catalyst: Phosphatidylglycerophosphatase GEP4, mitochondrial (GEP4); EC 3.1.3.27
9. PG(16:0/16:0) + CDP-DG(16:1(9Z)/22:0) => Cytidine monophosphate + Hydrogen Ion + CL(10:0/16:1(11Z)/16:1(9Z)/22:0); catalyst: Cardiolipin synthase (CMP-forming) (CRD1); EC 2.7.8.41
10. CL(10:0/16:1(11Z)/16:1(9Z)/22:0) => CL(10:0/16:1(11Z)/16:1(9Z)/22:0) (the change is not specified)
11. CL(10:0/16:1(11Z)/16:1(9Z)/22:0) => 1-MLCL(0:0/16:0/16:0/16:0); catalyst: lipase Cldp1 (CENPK1137D_3078)
12. 1-MLCL(0:0/16:0/16:0/16:0) => 2-MLCL(16:0/16:0/16:0/0:0)
13. 2-MLCL(16:0/16:0/16:0/0:0) => 2-MLCL(16:0/16:0/16:0/0:0) (the change is not specified)
14. 2-MLCL(16:0/16:0/16:0/0:0) => CL(10:0/16:1(11Z)/16:1(9Z)/22:0); catalyst: transacylase Taz1p (CENPK1137D_1833)

## References
PMID 8196651, PMID 7961476, PMID 15210723, PMID 7476212, PMID 8789261, PMID 9169874, PMID 11544256, PMID 8196765, PMID 24374639, PMID 7608137, PMID 1332308, PMID 8972579, PMID 8203164